D-fructuronate degradation in Ruminococcus sp. 5
Subsystem of Generated by homology with MetaCyc database (JunGeng/Microbiota-D3), a genome-scale metabolic model of Ruminococcus sp. 5. It holds 3 reactions and 6 genes.

1. 2-keto-3-deoxygluconate kinase;2-dehydro-3-deoxygluconokinase;2-keto-3-deoxy-gluconate kinase;2-dehydro-3-deoxy-D-gluconate kinase;2-dehydro-3-deoxygluconate kinase (DEOXYGLUCONOKIN-RXN), EC 2.7.1.178, 2.7.1.45
   2-dehydro-3-deoxy-D-gluconate + ATP => 2-dehydro-3-deoxy-D-gluconate 6-phosphate + ADP + H+  (system)
   Genes: WP_008705836.1 or WP_020993210.1 or WP_020993426.1
   Rhea 14798; KEGG R01541

2. 2-dehydro-3-deoxy-D-gluconate-6-phosphate aldolase;2-keto-3-deoxygluconate 6-phosphate aldolase;2-dehydro-3-deoxy-phosphogluconate aldolase;2-dehydro-3-deoxy-D-gluconate-6-phosphate D-glyceraldehyde-3-phosphate-lyase (pyruvate-forming) (KDPGALDOL-RXN), EC 4.1.2.55, 4.1.2.14
   2-dehydro-3-deoxy-D-gluconate 6-phosphate => D-glyceraldehyde 3-phosphate + pyruvate  (system)
   Genes: WP_020993209.1 or WP_020993427.1
   Rhea 17090; KEGG R05605

3. D-mannonate oxidoreductase;D-mannonate dehydrogenase (MANNONOXIDOREDUCT-RXN), EC 1.1.1.57
   D-mannonate + NAD+ <=> (2S,3S,4S)-2,3,4,6-tetrahydroxy-5-oxohexanoate + NADH + H+  (system)
   Genes: WP_008706247.1
   Rhea 15732; KEGG R02454